Exopolysaccharide biosynthesis - Francisella philomiragia O#319-029
KEGG pathway fpi00543
Organism: Francisella philomiragia O#319-029 (Prokaryotes > Bacteria > other Gammaproteobacteria > Francisella)
Derived from the reference map by orthology, which does not show that the pathway is active here.
Class: Metabolism > Glycan biosynthesis and metabolism

[Genes]
- BF30_802: bacterial transferase hexapeptide family protein [K00640; EC 2.3.1.30]
